One subsystem of Path2Models BMID000000141005, a genome-scale metabolic model of Pseudoxanthomonas spadix (strain BD-a59): 8 reactions and 3 genes.
The model assigns no subsystems; reactions are grouped by the KEGG pathway of their KEGG reaction, so a group may be only a fragment of its pathway. Arrows are two-way because the pipeline did not curate directions.

1. 3-hydroxy-5-methylhex-4-enoyl-CoA hydro-lyase, EC 4.2.1.-, 4.2.1.17
   H2O + (2E)-5-methylhexa-2,4-dienoyl-CoA <=> 3-hydroxy-5-methylhex-4-enoyl-CoA  (intracellular)
   Genes: DSC_11595

2. 3-hydroxy-5-methylhex-4-enoyl-CoA:NAD+ oxidoreductase, EC 1.1.1.35
   H(+) + NADH(2-) + 5-methyl-3-oxo-4-hexenoyl-CoA <=> 3-hydroxy-5-methylhex-4-enoyl-CoA + NAD(+)  (intracellular)
   Genes: DSC_11595

3. R08087, EC 1.2.1.-
   H2O + (R)-(+)-citronellal + NAD(+) <=> H(+) + H(+) + NADH(2-) + citronellate  (intracellular)
   Genes: DSC_13635

4. R08096, EC 1.2.1.-
   H2O + (S)-(-)-citronellal + NAD(+) <=> H(+) + H(+) + NADH(2-) + citronellate  (intracellular)
   Genes: DSC_13635

5. alcohol dehydrogenase [NAD(P)+], EC 1.1.1.-
   (R)-(+)-citronellol + NAD(+) <=> H(+) + NADH(2-) + (R)-(+)-citronellal  (intracellular)
   Genes: DSC_13635

6. R08084, EC 1.1.1.183
   H(+) + (R)-(+)-citronellal + NADPH <=> NADP(+) + (R)-(+)-citronellol  (intracellular)
   Genes: DSC_13635

7. alcohol dehydrogenase [NAD(P)+], EC 1.1.1.-
   H(+) + NADH(2-) + (S)-(-)-citronellal <=> NAD(+) + (S)-(-)-citronellol  (intracellular)
   Genes: DSC_13635

8. 3-hydroxy-3-(4-methylpent-3-en-1-yl)glutaryl-CoA acetate-lyase (7-methyl-3-oxooct-6-enoyl-CoA-forming), EC 4.1.3.26, 4.1.3.4
   4 H(+) + acetate + 7-methyl-3-oxooct-6-enoyl-CoA OK <=> 4 H(+) + 3-hydroxy-3-(4-methylpent-3-en-1-yl)glutaryl-CoA(5-)  (intracellular)
   Genes: DSC_02180

Genes: DSC_11595, DSC_13635, DSC_02180

Subsystem: Geraniol degradation